# Cardiolipin Biosynthesis CL(18:0/18:1(11Z)/16:1(9Z)/18:1(11Z)) (SMP0093571, PW094592)

Organism: Rattus norvegicus
Category: Metabolite Pathway / Metabolic

## Summary
Cardiolipin (CL) is an important component of the inner mitochondrial membrane where it constitutes about 20% of the total lipid composition. It is essential for the optimal function of numerous enzymes that are involved in mitochondrial energy metabolism (Wikipedia). Cardiolipin biosynthesis occurs mainly in the mitochondria, but there also exists an alternative synthesis route for CDP-diacylglycerol that takes place in the endoplasmic reticulum. This second route may supplement this pathway. All membrane-localized enzymes are coloured dark green in the image. First, dihydroxyacetone phosphate (or glycerone phosphate) from glycolysis is used by the cytosolic enzyme glycerol-3-phosphate dehydrogenase [NAD(+)] to synthesize sn-glycerol 3-phosphate. Second, the mitochondrial outer membrane enzyme glycerol-3-phosphate acyltransferase esterifies an acyl-group to the sn-1 position of sn-glycerol 3-phosphate to form 1-acyl-sn-glycerol 3-phosphate (lysophosphatidic acid or LPA). Third, the enzyme 1-acyl-sn-glycerol-3-phosphate acyltransferase converts LPA into phosphatidic acid (PA or 1,2-diacyl-sn-glycerol 3-phosphate) by esterifying an acyl-group to the sn-2 position of the glycerol backbone. PA is then transferred to the inner mitochondrial membrane to continue cardiolipin synthesis. Fourth, magnesium-dependent phosphatidate cytidylyltransferase catalyzes the conversion of PA into CDP-diacylglycerol. Fifth, CDP-diacylglycerol--glycerol-3-phosphate 3-phosphatidyltransferase synthesizes phosphatidylglycerophosphate (PGP). Sixth, phosphatidylglycerophosphatase and protein-tyrosine phosphatase dephosphorylates PGP to form phosphatidylglycerol (PG). Last, cardiolipin synthase catalyzes the synthesis of cardiolipin by transferring a phosphatidyl group from a second CDP-diacylglycerol to PG. It requires a divalent metal cation cofactor.

## Reactions and transport
1. NADH + Dihydroxyacetone phosphate + Hydrogen Ion => NAD + Glycerol 3-phosphate; enzyme: Glycerol-3-phosphate dehydrogenase [NAD(+)], cytoplasmic (Gpd1l)
2. Stearoyl-CoA + Glycerol 3-phosphate => Coenzyme A + LPA(18:0/0:0); enzyme: Glycerol-3-phosphate acyltransferase 2, mitochondrial (Gpat2)
3. LPA(18:0/0:0) + cis-Vaccenoyl-CoA => Coenzyme A + PA(18:0/18:1(11Z)); enzyme: 1-acylglycerol-3-phosphate O-acyltransferase 1
4. Transport: PA(18:0/18:1(11Z)) [Mitochondrial Outer Membrane] => PA(18:0/18:1(11Z)) [Mitochondrial Inner Membrane]
5. Cytidine triphosphate + PA(18:0/18:1(11Z)) => CDP-DG(18:0/18:1(11Z)) + Pyrophosphate; enzyme: Phosphatidate cytidylyltransferase (Cds2); EC 2.7.7.41
6. CDP-DG(18:0/18:1(11Z)) + Glycerol 3-phosphate => Cytidine monophosphate + PGP(18:0/18:1(11Z)); enzyme: CDP-diacylglycerol--glycerol-3-phosphate 3-phosphatidyltransferase (Pgs1); EC 2.7.8.5
7. Water + PGP(18:0/18:1(11Z)) => PG(18:0/18:1(11Z)) + Phosphate; enzyme: Phosphatidylglycerophosphatase and protein-tyrosine phosphatase 1 (Ptpmt1)
8. PG(18:0/18:1(11Z)) + CDP-DG(16:1(9Z)/18:1(11Z)) => Cytidine monophosphate + CL(18:0/18:1(11Z)/16:1(9Z)/18:1(11Z)); enzyme: Cardiolipin synthase (CMP-forming) (Crls1)

## Linked pathways
Glycolysis via Dihydroxyacetone phosphate

## Proteins
Phosphatidate cytidylyltransferase (Cds2, G3V8W2); Phosphatidylglycerophosphatase and protein-tyrosine phosphatase 1 (Ptpmt1, G3V7B6); CDP-diacylglycerol--glycerol-3-phosphate 3-phosphatidyltransferase (Pgs1, D4A5W8); Cardiolipin synthase (CMP-forming) (Crls1, Q5U2V5); Glycerol-3-phosphate dehydrogenase [NAD(+)] (Gpd1l, D3ZAP9); Glycerol-3-phosphate acyltransferase 2, mitochondrial (Gpat2, D3ZI76); 1-acylglycerol-3-phosphate O-acyltransferase 1

## Metabolites
CDP-DG(16:1(9Z)/18:1(11Z)); CDP-DG(18:0/18:1(11Z)); CL(18:0/18:1(11Z)/16:1(9Z)/18:1(11Z)); Coenzyme A; Cytidine monophosphate; Cytidine triphosphate; Dihydroxyacetone phosphate; Glycerol 3-phosphate; Hydrogen Ion; LPA(18:0/0:0); NAD; NADH; PA(18:0/18:1(11Z)); PG(18:0/18:1(11Z)); PGP(18:0/18:1(11Z)); Phosphate; Pyrophosphate; Stearoyl-CoA; Water; cis-Vaccenoyl-CoA

## References
PMID 15057822, PMID 22673903, PMID 15489334, PMID 15632090